Transport, ABC system in an organism or community that the file does not name
Subsystem of SRR9219822.asm1 (Gibbons-Lab/2021_microbiome_course_data), a genome-scale metabolic model of an organism or community that the file does not name. It holds 23 reactions and 28 genes.
The model file names no subsystems; reactions are grouped by the subsystem or pathway that their identifiers have in BiGG, VMH, KEGG or MetaCyc, so a group may be only a fragment of its pathway.

1. GABA transport via ABC system  periplasm (4ABUTabcpp)
   4-Aminobutanoate [periplasm] + ATP [cytosol] + H2O [cytosol] → 4-Aminobutanoate [cytosol] + ADP [cytosol] + H+ [cytosol] + Phosphate [cytosol]
   Genes: k141_153_32 and k141_227_39 and k141_308_22

2. L Alaninylglutamate  LalaLglu  transport via ABC system  periplasm (ALAGLUabcpp)
   L-alanine-L-glutamate [periplasm] + ATP [cytosol] + H2O [cytosol] → L-alanine-L-glutamate [cytosol] + ADP [cytosol] + H+ [cytosol] + Phosphate [cytosol]
   Genes: k141_242_11 and k141_242_6 and k141_242_7 and k141_242_8 and k141_242_9

3. L Alaninylhistidine  Ala His  transport via ABC system  periplasm (ALAHISabcpp)
   L alaninylhistidine [periplasm] + ATP [cytosol] + H2O [cytosol] → ADP [cytosol] + L alaninylhistidine [cytosol] + H+ [cytosol] + Phosphate [cytosol]
   Genes: k141_242_11 and k141_242_6 and k141_242_7 and k141_242_8 and k141_242_9

4. L Alaninylleucine  Ala Leu  transport via ABC system  periplasm (ALALEUabcpp)
   L alaninylleucine [periplasm] + ATP [cytosol] + H2O [cytosol] → ADP [cytosol] + L alaninylleucine [cytosol] + H+ [cytosol] + Phosphate [cytosol]
   Genes: k141_242_11 and k141_242_6 and k141_242_7 and k141_242_8 and k141_242_9

5. L Alaninylthreonine  Ala thr  transport via ABC system  periplasm (ALATHRabcpp)
   L alaninylthreonine [periplasm] + ATP [cytosol] + H2O [cytosol] → ADP [cytosol] + L alaninylthreonine [cytosol] + H+ [cytosol] + Phosphate [cytosol]
   Genes: k141_242_11 and k141_242_6 and k141_242_7 and k141_242_8 and k141_242_9

6. L Alaninyltryptophan  Ala Trp  transport via ABC system  periplasm (ALATRPabcpp)
   L alaninyltryptophan [periplasm] + ATP [cytosol] + H2O [cytosol] → ADP [cytosol] + L alaninyltryptophan [cytosol] + H+ [cytosol] + Phosphate [cytosol]
   Genes: k141_242_11 and k141_242_6 and k141_242_7 and k141_242_8 and k141_242_9

7. Carnosine transport via ABC system  periplasm (CARNabcpp)
   ATP [cytosol] + L-Carnosine [periplasm] + H2O [cytosol] → ADP [cytosol] + L-Carnosine [cytosol] + H+ [cytosol] + Phosphate [cytosol]
   Genes: k141_242_11 and k141_242_6 and k141_242_7 and k141_242_8 and k141_242_9

8. D Ornithine transport via ABC system  periplasm (DORNabcpp)
   ATP [cytosol] + H2O [cytosol] + D-Ornithine [periplasm] → ADP [cytosol] + H+ [cytosol] + D-Ornithine [cytosol] + Phosphate [cytosol]
   Genes: k141_144_32 and k141_144_33 and k141_308_15 and k141_308_17

9. D valine transport via ABC system  periplasm (DVALabcpp)
   ATP [cytosol] + H2O [cytosol] + D Valine [periplasm] → ADP [cytosol] + H+ [cytosol] + Phosphate [cytosol] + D Valine [cytosol]
   Genes: k141_202_113 and k141_202_114 and k141_202_115 and k141_202_116 and k141_202_119

10. L Glycinylglutamine  Gly Gln  transport via ABC system  periplasm (GLYGLNabcpp)
   ATP [cytosol] + L glycinylglutamine [periplasm] + H2O [cytosol] → ADP [cytosol] + L glycinylglutamine [cytosol] + H+ [cytosol] + Phosphate [cytosol]
   Genes: k141_242_11 and k141_242_6 and k141_242_7 and k141_242_8 and k141_242_9

11. L Glycinylglutamate  Gly Glu  transport via ABC system  periplasm (GLYGLUabcpp)
   ATP [cytosol] + L glycinylglutamate [periplasm] + H2O [cytosol] → ADP [cytosol] + L glycinylglutamate [cytosol] + H+ [cytosol] + Phosphate [cytosol]
   Genes: k141_242_11 and k141_242_6 and k141_242_7 and k141_242_8 and k141_242_9

12. L Glycinilglycine  Gly Gly  transport via ABC system  periplasm (GLYGLYabcpp)
   ATP [cytosol] + Glycylglycine [periplasm] + H2O [cytosol] → ADP [cytosol] + Glycylglycine [cytosol] + H+ [cytosol] + Phosphate [cytosol]
   Genes: k141_242_11 and k141_242_6 and k141_242_7 and k141_242_8 and k141_242_9

13. L Glycinylmethionine  Gly Met  transport via ABC system  periplasm (GLYMETabcpp)
   ATP [cytosol] + L Glycinylmethionine [periplasm] + H2O [cytosol] → ADP [cytosol] + L Glycinylmethionine [cytosol] + H+ [cytosol] + Phosphate [cytosol]
   Genes: k141_242_11 and k141_242_6 and k141_242_7 and k141_242_8 and k141_242_9

14. L Glycinilphenylalanin  Gly Phe  transport via ABC system  periplasm (GLYPHEabcpp)
   ATP [cytosol] + Glycylphenylalanine [periplasm] + H2O [cytosol] → ADP [cytosol] + Glycylphenylalanine [cytosol] + H+ [cytosol] + Phosphate [cytosol]
   Genes: k141_242_11 and k141_242_6 and k141_242_7 and k141_242_8 and k141_242_9

15. L Glycinylserine  Gly Ser  transport via ABC system  periplasm (GLYSERabcpp)
   ATP [cytosol] + L glycinylserine [periplasm] + H2O [cytosol] → ADP [cytosol] + L glycinylserine [cytosol] + H+ [cytosol] + Phosphate [cytosol]
   Genes: k141_242_11 and k141_242_6 and k141_242_7 and k141_242_8 and k141_242_9

16. L Histidinylglycine  His Gly  transport via ABC system  periplasm (HISGLYabcpp)
   ATP [cytosol] + H2O [cytosol] + L histidinylglycine [periplasm] → ADP [cytosol] + H+ [cytosol] + L histidinylglycine [cytosol] + Phosphate [cytosol]
   Genes: k141_242_11 and k141_242_6 and k141_242_7 and k141_242_8 and k141_242_9

17. L Histidinylhistidine  His His  transport via ABC system  periplasm (HISHISabcpp)
   ATP [cytosol] + H2O [cytosol] + L histidinylhistidine [periplasm] → ADP [cytosol] + H+ [cytosol] + L histidinylhistidine [cytosol] + Phosphate [cytosol]
   Genes: k141_242_11 and k141_242_6 and k141_242_7 and k141_242_8 and k141_242_9

18. L leucylleucine  leuleu  transport via ABC system  periplasm (LEULEUabcpp)
   ATP [cytosol] + H2O [cytosol] + Leucylleucine [periplasm] → ADP [cytosol] + H+ [cytosol] + Leucylleucine [cytosol] + Phosphate [cytosol]
   Genes: k141_242_11 and k141_242_6 and k141_242_7 and k141_242_8 and k141_242_9

19. Phenylacetaldehyde transport via ABC system  periplasm (PACALtabcpp)
   ATP [cytosol] + H2O [cytosol] + Phenylacetaldehyde [periplasm] → ADP [cytosol] + H+ [cytosol] + Phenylacetaldehyde [cytosol] + Phosphate [cytosol]
   Genes: k141_22_6

20. Phenyl ethylamine transport via ABC system  periplasm (PEAtabcpp)
   ATP [cytosol] + H2O [cytosol] + Phenethylamine [periplasm] → ADP [cytosol] + H+ [cytosol] + Phenethylamine [cytosol] + Phosphate [cytosol]
   Genes: k141_22_6

21. Siroheme transport via ABC system  periplasm to cytosol (SHEME2abcpp)
   ATP [cytosol] + H2O [cytosol] + Siroheme [periplasm] → ADP [cytosol] + H+ [cytosol] + Phosphate [cytosol] + Siroheme [cytosol]
   Genes: k141_170_10 and k141_170_11 and k141_170_6 and k141_288_8

22. Urea transport via ABC system (periplasm) (UREAabcpp)
   ATP [cytosol] + H2O [cytosol] + Urea [periplasm] → ADP [cytosol] + H+ [cytosol] + Phosphate [cytosol] + Urea [cytosol]
   Genes: k141_202_113 and k141_202_114 and k141_202_116
   Rhea 32803, 32804; MetaNetX MNXR105155

23. Pentanesulfonate transport via ABC system  periplasm (pentso3abcpp)
   ATP [cytosol] + H2O [cytosol] + Pentanesulfonate [periplasm] → ADP [cytosol] + H+ [cytosol] + Pentanesulfonate [cytosol] + Phosphate [cytosol]
   Genes: (k141_22_25 and k141_22_26 and k141_22_28) or (k141_274_20 and k141_274_21 and k141_274_22)
   MetaNetX MNXR105297